Gut microbiome atlas model msp_0868: Chlorocyclohexane and chlorobenzene degradation
Organism: Lachnospiraceae bacterium 2 1 46FAA (metagenomic species pangenome msp_0868)
4 reactions.
The model file names no subsystems; reactions are grouped by the subsystem or pathway that their identifiers have in BiGG, VMH, KEGG or MetaCyc, so a group may be only a fragment of its pathway.

- H2O + 1,3,4,6-Tetrachloro-1,4-cyclohexadiene <-> H+ + Cl- + 2,4,5-Trichloro-2,5-cyclohexadiene-1-ol in the cytosol. 1,3,4,6-Tetrachloro-1,4-cyclohexadiene chlorohydrolase (EC 3.8.1.5), no gene assigned.
- H2O + 2,4,5-Trichloro-2,5-cyclohexadiene-1-ol <-> H+ + Cl- + 2,5-Dichloro-2,5-cyclohexadiene-1,4-diol in the cytosol. rxn03671 (EC 3.8.1.5), no gene assigned.
- H2O + beta-BHC <-> H+ + Cl- + beta-2,3,4,5,6-Pentachlorocyclohexanol in the cytosol. beta-hexachlorocyclohexane halidohydrolase (EC 3.8.1.5), no gene assigned.
- H2O + beta-2,3,4,5,6-Pentachlorocyclohexanol <-> H+ + Cl- + beta-2,3,5,6-Tetrachloro-1,4-cyclohexanediol in the cytosol. beta-2,3,4,5,6-Pentachlorocyclohexanol halidohydrolase (EC 3.8.1.5), no gene assigned.